ModelinRefCondition_acmana (SystemsBioinformatics/cbmpy): Reactions with no subsystem
Organism: an organism or community that the file does not name
47 reactions.

- 0.13211 Digalactosyl-diacylglycerol(n-C16) + 0.009757 Digalactosyl-diacylglycerol(n-C16_1) + 0.00226 Digalactosyl-diacylglycerol(n-C18_0) + 0.002953 Digalactosyl-diacylglycerol(n-C18_1) + 0.002953 Digalactosyl-diacylglycerol(n-C18_1) + 0.033727 Digalactosyl-diacylglycerol(n-C18_2) + 0.073361 Digalactosyl-diacylglycerol(n-C18_3) + 0.000963 Digalactosyl-diacylglycerol(n-C18_3) + 0.00398 Digalactosyl-diacylglycerol(n-C18_4) + 0.192938 1,2-Diacyl-3-beta-D-galactosyl-sn-glycerol (n-C16) + 0.01123 1,2-Diacyl-3-beta-D-galactosyl-sn-glycerol (n-C16_1) + 0.000497 1,2-Diacyl-3-beta-D-galactosyl-sn-glycerol (n-C18_0) + 0.004602 1,2-Diacyl-3-beta-D-galactosyl-sn-glycerol (n-C18_1) + 0.004602 1,2-Diacyl-3-beta-D-galactosyl-sn-glycerol (n-C18_1) + 0.061434 1,2-Diacyl-3-beta-D-galactosyl-sn-glycerol (n-C18_2) + 0.091587 1,2-Diacyl-3-beta-D-galactosyl-sn-glycerol (n-C18_3) + 0.00046 1,2-Diacyl-3-beta-D-galactosyl-sn-glycerol (n-C18_3) + 0.002761 1,2-Diacyl-3-beta-D-galactosyl-sn-glycerol (n-C18_4) + 0.05087 Phosphatidylglycerol (dihexadecanoyl, n-C16_0) + 0.000867 Phosphatidylglycerol (dihexadec-9-enoyl, n-C16_1) + 0.001744 Phosphatidylglycerol (dioctadecanoyl, n-C18_0) + 0.003246 Phosphatidylglycerol (dioctadec-9-enoyl, n-C18_1) + 0.003246 Phosphatidylglycerol (dioctadec-enoyl, n-C18_1) + 0.032967 Phosphatidylglycerol (dioctadec-9-12-dienoyl, n-C18_2) + 6e-06 Phosphatidylglycerol (dioctadec-6-9-12-trienoyl, n-C18_3) + 0.008236 Phosphatidylglycerol (dioctadec-9-12-15-trienoyl, n-C18_3) + 6e-06 Phosphatidylglycerol (dioctadec-6-9-12-15-tetraenoyl, n-C18_4) + 0.151958 Sulfoquinovosyldiacylglycerol (n-C16_0) + 0.017555 Sulfoquinovosyldiacylglycerol (n-C16_1) + 0.003336 Sulfoquinovosyldiacylglycerol (n-C18_0) + 0.01952 Sulfoquinovosyldiacylglycerol (n-C18_1) + 0.01952 Sulfoquinovosyldiacylglycerol (n-C18_1) + 0.051887 Sulfoquinovosyldiacylglycerol (n-C18_2) + 0.001606 Sulfoquinovosyldiacylglycerol (n-C18_3) + 0.002224 Sulfoquinovosyldiacylglycerol (n-C18_3) + 6e-06 Sulfoquinovosyldiacylglycerol (n-C18_4) -> Biomass Lipid in the cytosol. BiomassLipid, no gene assigned.
- 4.60008 Biomass Protein [cytosol] + 0.100827 Biomass DNA [cytosol] + 0.530238 Biomass RNA [cytosol] + 0.025228 Biomass Peptidoglycan [periplasm] + 0.025228 Biomass LPS [cytosol] + 0.157195 Biomass Lipid [cytosol] + 0.0684302 Biomass Soluble Pool [cytosol] + 0.232742 Biomass Ion [cytosol] + 0.0109472 Biomass Pigment [cytosol] + 16.8801 ATP [cytosol] + 12.28 H2O [cytosol] -> 16.8801 ADP [cytosol] + 16.8801 H+ [cytosol] + 16.8725 Phosphate [cytosol]. BiomassMixo, no gene assigned.
- 4.60008 Biomass Protein [cytosol] + 0.100827 Biomass DNA [cytosol] + 0.530238 Biomass RNA [cytosol] + 0.025228 Biomass Peptidoglycan [periplasm] + 0.025228 Biomass LPS [cytosol] + 0.157195 Biomass Lipid [cytosol] + 0.0684302 Biomass Soluble Pool [cytosol] + 0.232742 Biomass Ion [cytosol] + 0.0109472 Biomass Pigment [cytosol] + 17.7001 ATP [cytosol] + 13.1 H2O [cytosol] -> 17.7001 ADP [cytosol] + 17.7001 H+ [cytosol] + 17.6925 Phosphate [cytosol]. BiomassHetero, no gene assigned.
- 4.60008 Biomass Protein [cytosol] + 0.100827 Biomass DNA [cytosol] + 0.530238 Biomass RNA [cytosol] + 0.025228 Biomass Peptidoglycan [periplasm] + 0.025228 Biomass LPS [cytosol] + 0.157195 Biomass Lipid [cytosol] + 0.0684302 Biomass Soluble Pool [cytosol] + 0.232742 Biomass Ion [cytosol] + 0.0109472 Biomass Pigment [cytosol] + 0.21031 Biomass Glycogen [cytosol] + 31.8401 ATP [cytosol] + 27.24 H2O [cytosol] -> 31.8401 ADP [cytosol] + 31.8401 H+ [cytosol] + 31.8325 Phosphate [cytosol]. BiomassAuto, no gene assigned.
- Glycogen -> Biomass Glycogen in the cytosol. BiomassGlycogen, no gene assigned.
- S-Adenosyl-L-methionine + DNA -> H+ + S-Adenosyl-L-homocysteine + DNA 5-methylcytosine in the cytosol. DNA (cytosine-5-)-methyltransferase, no gene assigned.
- H+ + NADH + Hydroxypyruvate -> NAD+ + (R)-Glycerate in the cytosol. hydroxypyruvate reductase (NADH), no gene assigned.
- NAD+ + H2O + Acetaldehyde <-> 2 H+ + NADH + Acetate in the cytosol. aldehyde dehydrogenase (acetaldehyde, NAD), no gene assigned.
- L-Glutamate + N2-Acetyl-L-ornithine <-> N-Acetyl-L-glutamate + Ornithine in the cytosol. ornithine transacetylase reversible, no gene assigned.
- dTDPglucose <-> dTDPgalactose in the cytosol. MNXR6118, no gene assigned.
- CTP + D-Glucose 1-phosphate + H+ -> CDPglucose + Diphosphate in the cytosol. MNXR33817, no gene assigned.
- H+ + NADPH + (S)-2-Acetolactate -> NADP+ + (R)-2,3-Dihydroxy-3-methylbutanoate in the cytosol. acetohydroxy acid isomeroreductase, no gene assigned.
- ATP + Acetyl-CoA + Bicarbonate <-> ADP + H+ + Malonyl-CoA + Phosphate in the cytosol. acetyl-CoA carboxylase, reversible reaction, no gene assigned.
- 0.309673 Chlorophyll a + 0.0032588 5-Methyltetrahydrofolate + 0.000782257 Undecaprenyl diphosphate + 0.0985574 Spermidine + 0.0240303 Phylloquinone + 0.00143602 Succinyl-CoA + 0.00326318 5,10-Methylenetetrahydrofolate + 0.0032588 Reduced glutathione + 0.0032588 Heme O + 0.0032588 Heme A + 0.00326362 Protoheme + 0.00326318 FAD + 0.0032588 S-Adenosyl-L-methionine + 0.000652738 NADH + 0.0261098 NAD+ + 0.0048955 NADPH + 0.00163188 NADP+ + 0.00407715 Acetyl-CoA + 0.000456918 Malonyl-CoA + 0.00244775 CoA + 0.00326362 Riboflavin + 0.0032588 Adenosylcobalamin + 0.486189 Putrescine + 0.0032588 10-Formyltetrahydrofolate + 0.00326362 5,6,7,8-Tetrahydrofolate + 0.0032588 chorismate -> Biomass Soluble Pool in the cytosol. BiomassSolubleP, no gene assigned.
- 2 Acetyl-CoA -> Acetoacetyl-CoA + CoA in the cytosol. B-ketotiolase, no gene assigned.
- ATP + Thiamin monophosphate <-> ADP + Thiamine diphosphate in the cytosol. thiamine-phosphate kinase, no gene assigned.
- 5-Guanidino-2-oxopentanoate -> 4-Guanidinobutanal + CO2 in the cytosol. MNXR7081, no gene assigned.
- 1-(5-Phosphoribosyl)-5-[(5-phosphoribosylamino)methylideneamino]imidazole-4-carboxamide -> 5-[(5-phospho-1-deoxyribulos-1-ylamino)methylideneamino]-1-(5-phosphoribosyl)imidazole-4-carboxamide in the cytosol. 1-(5-phosphoribosyl)-5-[(5-phosphoribosylamino)methylideneamino)imidazole-4-carboxamide isomerase (irreversible), no gene assigned.
- 2 H+ + 2 Reduced ferredoxin + Oxidized thioredoxin -> 2 Oxidized ferredoxin + Reduced thioredoxin in the cytosol. ferredoxin_thioredoxin reductase (EC 1.8.7.2), no gene assigned.
- R-Acetoin + NADPH + H+ <-> NADP+ + butane-2,3-diol in the cytosol. 23BDD, no gene assigned.
- H+ + NADPH + (S)-2-Aceto-2-hydroxybutanoate -> NADP+ + (R)-2,3-Dihydroxy-3-methylpentanoate in the cytosol. ketol-acid reductoisomerase (2-Aceto-2-hydroxybutanoate), no gene assigned.
- 5,10-Methenyltetrahydrofolate + N1-(5-Phospho-D-ribosyl)glycinamide + H2O -> 2 H+ + 5,6,7,8-Tetrahydrofolate + N2-Formyl-N1-(5-phospho-D-ribosyl)glycinamide in the cytosol. MNXR15637, no gene assigned.
- H2O + L-Glutamate + H+ + 2,3,4,5-Tetrahydrodipicolinate -> LL-2,6-Diaminoheptanedioate + 2-Oxoglutarate in the cytosol. MNXR33992, no gene assigned.
- Citrate <-> H2O + cis-Aconitate in the cytosol. ACONT1, no gene assigned.
- cis-Aconitate + H2O <-> Isocitrate in the cytosol. ACONT2, no gene assigned.
- H+ + NADPH + 3-Dehydroshikimate -> NADP+ + Shikimate in the cytosol. shikimate dehydrogenase, no gene assigned.
- NAD+ + Glycolate -> H+ + NADH + Glyoxylate in the cytosol. Glycolate oxidase (nadh), no gene assigned.
- L-Alanine + Glyoxylate <-> Pyruvate + Glycine in the cytosol. serine-glyoxilate aminotransferase(2), no gene assigned.
- 0.0849442 L-Alanine + 0.050423 L-Arginine + 0.0405602 L-Asparagine + 0.050323 L-Aspartate + 0.00996374 L-Cysteine + 0.0556556 L-Glutamine + 0.0605881 L-Glutamate + 0.0738726 Glycine + 0.018619 L-Histidine + 0.0628011 L-Isoleucine + 0.114131 L-Leucine + 0.0418688 L-Lysine + 0.0196255 L-Methionine + 0.040158 L-Phenylalanine + 0.0513274 L-Proline + 0.0580707 L-Serine + 0.0549512 L-Threonine + 0.0154991 L-Tryptophan + 0.0291865 L-Tyrosine + 0.0674315 L-Valine + 4.32 ATP + 4.32 H2O -> 4.32 ADP + 4.32 Phosphate + 4.32 H+ + Biomass Protein in the cytosol. BiomassProtein, no gene assigned.
- H+ + NADH + Pyruvate + Ammonium -> NAD+ + H2O + L-Alanine in the cytosol. L-alanine dehydrogenase, no gene assigned.
- acyl carrier protein + Acetyl-CoA <-> CoA + Acetyl-ACP in the cytosol. Acetyl-CoA ACP transacylase, no gene assigned.
- D-Glucose 6-phosphate <-> D-Fructose 6-phosphate in the cytosol. Glucose-6-phosphate isomerase (2), no gene assigned.
- H+ + NADPH + Protochlorophyllide -> NADP+ + Chlorophyllide a in the cytosol. protochlorophyllide oxidoreductase, no gene assigned.
- 0.726986 potassium + 0.0488094 Ammonium + 0.0325395 magnesium + 0.0193863 Calcium + 0.0292857 Fe2+ + 0.0292857 Fe3+ + 0.0129242 Cu2+ + 0.0130144 Mn2+ + 0.0130157 Molybdate + 0.0130157 Co2+ + 0.0129242 Zinc + 0.0162712 Sulfate + 0.0162712 Phosphate + 0.0162712 Sodium -> Biomass Ion in the cytosol. BiomassIon, no gene assigned.
- O2 + (S)-Dihydroorotate <-> Hydrogen peroxide + Orotate in the cytosol. dihydoorotic acid dehydrogenase, no gene assigned.
- ATP + L-Threonine -> ADP + H+ + L-Threonine O-3-phosphate in the cytosol. threonine-phosphate synthase, no gene assigned.
- Phosphoenolpyruvate + Shikimate 5-phosphate -> Phosphate + 5-O-(1-Carboxyvinyl)-3-phosphoshikimate in the cytosol. 3-phosphoshikimate 1-carboxyvinyltransferase, irreversible, no gene assigned.
- 0.260952 dATP + 0.23825 dCTP + 0.238944 dGTP + 0.261854 dTTP + 3.36 ATP + 3.36 H2O -> 3.36 ADP + 3.36 Phosphate + 3.36 H+ + Diphosphate + Biomass DNA in the cytosol. BiomassDNA, no gene assigned.
- H2O + L-Arginine -> Ammonium + L-Citrulline in the cytosol. L-Arginine deiminase, no gene assigned.
- 2.66686 ATP + 0.259035 UTP + 0.234046 CTP + 0.250058 GTP + 2.41 H2O -> 2.41 ADP + 2.41 Phosphate + 2.41 H+ + Diphosphate + Biomass RNA in the cytosol. BiomassRNA, no gene assigned.
- Hydrogen sulfide + O Acetyl L homoserine -> H+ + Acetate + L-Homocysteine in the cytosol. O-Acetyl-L-homoserine acetate-lyase (adding methanethiol), no gene assigned.
- Lipid A Disaccharide -> Biomass LPS in the cytosol. BiomassLPS, no gene assigned.
- NAD+ + 3-Hydroxy-2-methylpropanoate -> H+ + NADH + (S)-Methylmalonate semialdehyde in the cytosol. 3-hydroxyisobutyrate dehydrogenase, no gene assigned.
- 0.147453 gamma-Carotene + 0.31261 beta-Carotene + 0.265419 Zeaxanthin + 0.230031 Echinenone + 0.00132253 gamma-Tocopherol + 0.0240463 alpha-Tocopherol + 0.0204399 delta-Tocopherol + 0.00132253 beta-Tocopherol -> Biomass Pigment in the cytosol. BiomassPigment, no gene assigned.
- ATP + dAMP <-> ADP + dADP in the cytosol. deoxyadenylate kinase, no gene assigned.
- NAD+ + Phosphate + Glyceraldehyde 3-phosphate -> H+ + NADH + 3-Phospho-D-glyceroyl phosphate in the cytosol. glyceraldehyde-3-phosphate dehydrogenase, no gene assigned.
- ATP + CO2 + 7,8-Diaminononanoate <-> ADP + 3 H+ + Phosphate + Dethiobiotin in the cytosol. dethiobiotin synthase, no gene assigned.